A KEGG organism pathway
Organism: Anopheles coluzzii (Eukaryotes > Animals > Insects > Diptera)
Projected from a reference pathway through KEGG orthologs, so not all of it need apply to this organism.
Only part of this genome's gene assignments is listed here. (part 5 of 9)

Reaction sequence 80 (genes listed for only part of it):
1) L-Tryptophan <=> 5-Hydroxy-L-tryptophan. Tetrahydrobiopterin + L-Tryptophan + Oxygen <=> 5-Hydroxy-L-tryptophan + Dihydrobiopterin + H2O (R01814, EC 1.14.16.4). Catalysed by tryptophan 5-monooxygenase: Trhn (120952581).
2) 5-Hydroxy-L-tryptophan <=> Serotonin. 5-Hydroxy-L-tryptophan <=> Serotonin + CO2 (R02701, EC 4.1.1.28). Catalysed by aromatic-L-amino-acid/L-tryptophan decarboxylase: 120957195.
3) Serotonin <=> N-Acetylserotonin. Acetyl-CoA + Serotonin <=> CoA + N-Acetylserotonin (R02911, EC 2.3.1.87). Catalysed by arylalkylamine N-acetyltransferase: 120955644.
4) N-Acetylserotonin <=> Melatonin. Reaction R03130.

Reaction sequence 81 (genes listed for only part of it):
1) UDP-N-acetyl-alpha-D-glucosamine <=> N-Acetyl-D-mannosamine. Reaction R00414.
2) N-Acetyl-D-mannosamine <=> N-Acetyl-D-mannosamine 6-phosphate. Reaction R02705.
3) N-Acetyl-D-mannosamine 6-phosphate <=> N-Acetylneuraminate 9-phosphate. N-Acetylneuraminate 9-phosphate + Orthophosphate <=> N-Acetyl-D-mannosamine 6-phosphate + Phosphoenolpyruvate + H2O (R04435, EC 2.5.1.56, 2.5.1.57). Catalysed by sialic acid synthase: NANS (120950612).
4) N-Acetylneuraminate 9-phosphate <=> N-Acetylneuraminate. N-Acetylneuraminate 9-phosphate + H2O <=> N-Acetylneuraminate + Orthophosphate (R01805, EC 3.1.3.29). Catalysed by N-acylneuraminate-9-phosphatase: 120951263.
5) N-Acetylneuraminate <=> CMP-N-acetylneuraminate. CTP + N-Acetylneuraminate <=> Diphosphate + CMP-N-acetylneuraminate (R01117, EC 2.7.7.43). Catalysed by N-acylneuraminate/3-deoxy-D-glycero-D-galacto-nononate cytidylyltransferase: Csas (120948298).
6) CMP-N-acetylneuraminate <=> CMP-N-glycoloylneuraminate. Reaction R01115.

Reaction sequence 82 (genes listed for only part of it):
1) Pregnenolone <=> 17alpha-Hydroxypregnenolone. Reaction R03783.
2) 17alpha-Hydroxypregnenolone <=> Dehydroepiandrosterone. Reaction R08517.
3) Dehydroepiandrosterone <=> Androstenedione. Dehydroepiandrosterone + NAD+ <=> Androstenedione + NADH + H+ (R01837, EC 1.1.1.145, 5.3.3.1). Catalysed by 3beta-hydroxy-Delta5-steroid dehydrogenase / steroid Delta-isomerase: 120951979.
4) Androstenedione <=> Testosterone. Testosterone + NAD+ <=> Androstenedione + NADH + H+ (R01836, EC 1.1.1.239). Catalysed by 17beta-estradiol 17-dehydrogenase / 3alpha(17beta)-hydroxysteroid dehydrogenase (NAD+) / 3-oxoacyl-[acyl-carrier protein] reductase alpha subunit: 120955738.
5) Testosterone <=> Dihydrotestosterone. Dihydrotestosterone + NADP+ <=> Testosterone + NADPH + H+ (R02497, EC 1.3.1.22). Catalysed by 3-oxo-5-alpha-steroid 4-dehydrogenase 3 / polyprenol reductase: 120953893.

Reaction sequence 83 (genes listed for only part of it):
1) 1D-myo-Inositol 1,3,4-trisphosphate <=> 1D-myo-Inositol 1,3,4,6-tetrakisphosphate. Reaction R03429.
2) 1D-myo-Inositol 1,3,4,6-tetrakisphosphate <=> 1D-myo-Inositol 1,3,4,5,6-pentakisphosphate. ATP + 1D-myo-Inositol 1,3,4,6-tetrakisphosphate <=> ADP + 1D-myo-Inositol 1,3,4,5,6-pentakisphosphate (R03478, EC 2.7.1.140). Catalysed by inositol-polyphosphate multikinase: 120959437, 120959438.
3) 1D-myo-Inositol 1,3,4,5,6-pentakisphosphate <=> Phytic acid. Phytic acid + ADP <=> 1D-myo-Inositol 1,3,4,5,6-pentakisphosphate + ATP (R05202, EC 2.7.1.158). Catalysed by inositol-pentakisphosphate 2-kinase: Ipk1 (120960219).

Reaction sequence 84 (genes listed for only part of it):
1) Phosphatidate <=> CDP-diacylglycerol. CTP + Phosphatidate <=> Diphosphate + CDP-diacylglycerol (R01799, EC 2.7.7.41). Catalysed by phosphatidate cytidylyltransferase: Cds (120947965).
2) CDP-diacylglycerol <=> Phosphatidylserine. Reaction R01800.
3) Phosphatidylserine <=> Phosphatidylethanolamine. Phosphatidylserine <=> Phosphatidylethanolamine + CO2 (R02055, EC 4.1.1.65). Catalysed by phosphatidylserine decarboxylase: Pisd (120949325).

Further reactions:
  (25R)-3alpha,7alpha,12alpha-Trihydroxy-5beta-cholestan-26-oyl-CoA <=> (25S)-3alpha,7alpha,12alpha-Trihydroxy-5beta-cholestan-26-oyl-CoA (R08734, EC 5.1.99.4). Catalysed by alpha-methylacyl-CoA racemase: Amacr (120955870).
  (25R)-3alpha,7alpha-Dihydroxy-5beta-cholestanoyl-CoA <=> (25S)-3alpha,7alpha-Dihydroxy-5beta-cholestanoyl-CoA (R08739, EC 5.1.99.4). Catalysed by alpha-methylacyl-CoA racemase: Amacr.
  4,4-Dimethyl-5alpha-cholesta-8,14,24-trien-3beta-ol <=> 14-Demethyllanosterol. 14-Demethyllanosterol + NADP+ <=> 4,4-Dimethyl-5alpha-cholesta-8,14,24-trien-3beta-ol + NADPH + H+ (R05639, EC 1.3.1.70). Catalysed by Delta14-sterol reductase (lamin-B receptor): LBR (120950594).
  OPC8-CoA <=> trans-2-Enoyl-OPC8-CoA. OPC8-CoA + FAD <=> trans-2-Enoyl-OPC8-CoA + FADH2 (R07888, EC 1.3.3.6). Catalysed by acyl-CoA oxidase: 120954608, ACOX1, 120954676, 120956567, Acox3.
  OPC6-CoA <=> trans-2-Enoyl-OPC6-CoA. OPC6-CoA + FAD <=> trans-2-Enoyl-OPC6-CoA + FADH2 (R07892, EC 1.3.3.6). Catalysed by acyl-CoA oxidase: 120954608, ACOX1, 120954676, 120956567, Acox3.
  OPC4-CoA <=> trans-2-Enoyl-OPC4-CoA. OPC4-CoA + FAD <=> trans-2-Enoyl-OPC4-CoA + FADH2 (R07896, EC 1.3.3.6). Catalysed by acyl-CoA oxidase: 120954608, ACOX1, 120954676, 120956567, Acox3.
  4-Coumarate <=> p-Coumaroyl-CoA. ATP + 4-Coumarate + CoA <=> AMP + Diphosphate + p-Coumaroyl-CoA (R01616, EC 6.2.1.12). Catalysed by 4-coumarate--CoA ligase: 120948797, 120948798, 120948799, 120950948, 120951659, 120952092, 120952595, 120952807, 120957929, 120957930, 120959320, 120959469, 120959819, 120961678.
  Pyruvate <=> Oxaloacetate. ATP + Pyruvate + HCO3- <=> ADP + Orthophosphate + Oxaloacetate (R00344, EC 6.4.1.1). Catalysed by pyruvate carboxylase: PCB (120947646).
  Citrate <=> Acetyl-CoA. ATP + Citrate + CoA <=> ADP + Orthophosphate + Acetyl-CoA + Oxaloacetate (R00352, EC 2.3.3.8). Catalysed by ATP citrate (pro-S)-lyase: ATPCL (120954680).
  2-Oxoglutarate <=> L-Glutamate. L-Glutamate + NADP+ + H2O <=> 2-Oxoglutarate + Ammonia + NADPH + H+ (R00248, EC 1.4.1.3). Catalysed by glutamate dehydrogenase (NAD(P)+): bb8 (120953284), Gdh (120961082).
  D-Erythrose 4-phosphate + Glycerone phosphate <=> Sedoheptulose 1,7-bisphosphate. Sedoheptulose 1,7-bisphosphate <=> Glycerone phosphate + D-Erythrose 4-phosphate (R01829, EC 4.1.2.13). Catalysed by fructose-bisphosphate aldolase, class I: Ald1.
  3-Methyl-2-oxobutanoic acid <=> L-Valine. L-Valine + 2-Oxoglutarate <=> 3-Methyl-2-oxobutanoic acid + L-Glutamate (R01214, EC 2.6.1.42). Catalysed by branched-chain amino acid aminotransferase: Bcat.
  (S)-3-Methyl-2-oxopentanoic acid <=> L-Isoleucine. L-Isoleucine + 2-Oxoglutarate <=> (S)-3-Methyl-2-oxopentanoic acid + L-Glutamate (R02199, EC 2.6.1.42). Catalysed by branched-chain amino acid aminotransferase: Bcat.
  Dolichyl phosphate D-mannose + [Protein]-L-serine <=> (Man)1 (Ser/Thr)1. Dolichyl phosphate D-mannose + [Protein]-L-serine <=> Dolichyl phosphate + G13027 (R07620, EC 2.4.1.109). Catalysed by dolichyl-phosphate-mannose-protein mannosyltransferase: twisted (120949083), rt (120958418).
  (GalNAc)1 (GlcNAc)1 (Man)1 (Rib-ol)1 (P)2 (Ser/Thr)1 <=> (GalNAc)1 (GlcNAc)1 (Man)1 (Rib-ol)2 (P)3 (Ser/Thr)1. G13093 + CDP-ribitol <=> G13094 + CMP (R12295, EC 2.7.8.-). Catalysed by fukutin-related protein: 120955734.
  (GalNAc)1 (GlcNAc)1 (Man)1 (Rib-ol)2 (Xyl)1 (P)3 (Ser/Thr)1 <=> (GalNAc)1 (GlcA)1 (GlcNAc)1 (Man)1 (Rib-ol)2 (Xyl)1 (P)3 (Ser/Thr)1. G13095 + UDP-D-glucuronate <=> G13096 + UDP (R12296, EC 2.4.1.-). Catalysed by beta-1,4-glucuronyltransferase 1: 120955518.
  D-Glycerate <=> 2-Phospho-D-glycerate. D-Glycerate + ATP <=> 2-Phospho-D-glycerate + ADP (R08572, EC 2.7.1.165). Catalysed by glycerate 2-kinase: 120958671.
  L-Glutamate <=> L-Glutamyl-tRNA(Glu). tRNA(Glu) + L-Glutamate + ATP <=> L-Glutamyl-tRNA(Glu) + Diphosphate + AMP (R05578, EC 6.1.1.17). Catalysed by glutamyl-tRNA synthetase: GluRS-m (120948281); bifunctional glutamyl/prolyl-tRNA synthetase: GluProRS (120951359).
  Malonyl-[acp] methyl ester <=> 3-Ketoglutaryl-[acp] methyl ester. Malonyl-[acp] methyl ester + Malonyl-[acyl-carrier protein] <=> 3-Ketoglutaryl-[acp] methyl ester + CO2 + Acyl-carrier protein (R10115, EC 2.3.1.179). Catalysed by 3-oxoacyl-[acyl-carrier-protein] synthase II: 120948081.
  Glutaryl-[acp] methyl ester <=> 3-Ketopimeloyl-[acp] methyl ester. Glutaryl-[acp] methyl ester + Malonyl-[acyl-carrier protein] <=> 3-Ketopimeloyl-[acp] methyl ester + CO2 + Acyl-carrier protein (R10119, EC 2.3.1.179). Catalysed by 3-oxoacyl-[acyl-carrier-protein] synthase II: 120948081.
  Uridine <=> alpha-D-Ribose 1-phosphate. Uridine + Orthophosphate <=> Uracil + alpha-D-Ribose 1-phosphate (R01876, EC 2.4.2.3). Catalysed by uridine phosphorylase: 120951657.
  FMN <=> FAD. ATP + FMN <=> Diphosphate + FAD (R00161, EC 2.7.7.2). Catalysed by FAD synthetase: 120949014.
  5-Methoxy-2-methyl-3-(all-trans-polyprenyl)benzene-1,4-diol <=> 3-Demethylubiquinol. 5-Methoxy-2-methyl-3-(all-trans-polyprenyl)benzene-1,4-diol + Reduced acceptor + Oxygen <=> 3-Demethylubiquinol + Acceptor + H2O (R12067, EC 1.14.99.60). Catalysed by 3-demethoxyubiquinol 3-hydroxylase: Coq7 (120947975), 120952927.
  L-Cystathionine <=> L-Homocysteine. L-Cystathionine + H2O <=> L-Homocysteine + Ammonia + Pyruvate (R01286, EC 4.4.1.13). Catalysed by kynurenine---oxoglutarate transaminase / cysteine-S-conjugate beta-lyase / glutamine---phenylpyruvate transaminase: Kyat (120954623).
  5-Carboxy-2-pentenoyl-CoA <=> (3S)-3-Hydroxyadipyl-CoA. 5-Carboxy-2-pentenoyl-CoA + H2O <=> (3S)-3-Hydroxyadipyl-CoA (R06942, EC 4.2.1.17). Catalysed by enoyl-CoA hydratase: Echs1; enoyl-CoA hydratase / long-chain 3-hydroxyacyl-CoA dehydrogenase: Mtpalpha.
  (3S)-3-Hydroxyadipyl-CoA <=> 3-Oxoadipyl-CoA. (3S)-3-Hydroxyadipyl-CoA + NAD+ <=> 3-Oxoadipyl-CoA + NADH + H+ (R06941, EC 1.1.1.35). Catalysed by 3-hydroxyacyl-CoA dehydrogenase: 120959440, 120959441.
  D-Fructose 6-phosphate <=> D-Mannose 6-phosphate. D-Mannose 6-phosphate <=> D-Fructose 6-phosphate (R00772, EC 5.3.1.8). Catalysed by mannose-6-phosphate isomerase: Mpi (120952786).
  Oxaloacetate <=> L-Aspartate. L-Aspartate + 2-Oxoglutarate <=> Oxaloacetate + L-Glutamate (R00355, EC 2.6.1.1). Catalysed by aspartate aminotransferase, cytoplasmic: Got1; aspartate aminotransferase, mitochondrial: Got2.
  Pyruvate <=> L-Alanine. L-Alanine + 2-Oxoglutarate <=> Pyruvate + L-Glutamate (R00258, EC 2.6.1.2). Catalysed by alanine transaminase: 120957535.
  7,8-Dihydroneopterin 3'-triphosphate <=> 6-Carboxy-5,6,7,8-tetrahydropterin. 7,8-Dihydroneopterin 3'-triphosphate + H2O <=> 6-Carboxy-5,6,7,8-tetrahydropterin + Acetaldehyde + Triphosphate (R09959, EC 4.1.2.50). Catalysed by 6-pyruvoyltetrahydropterin/6-carboxytetrahydropterin synthase: purple.
  Acetate <=> Acetyl-CoA. ATP + Acetate + CoA <=> AMP + Diphosphate + Acetyl-CoA (R00235, EC 6.2.1.1). Catalysed by acetyl-CoA synthetase: AcCoAS (120949226).
  L-Gulonate <=> L-Gulono-1,4-lactone. L-Gulono-1,4-lactone + H2O <=> L-Gulonate (R02933, EC 3.1.1.17). Catalysed by gluconolactonase: 120951552, 120958459, 120958460.
  2-Oxo-3-hydroxy-4-phosphobutanoate <=> O-Phospho-4-hydroxy-L-threonine. O-Phospho-4-hydroxy-L-threonine + 2-Oxoglutarate <=> 2-Oxo-3-hydroxy-4-phosphobutanoate + L-Glutamate (R05085, EC 2.6.1.52). Catalysed by phosphoserine aminotransferase: 120954021.
  Pyridoxine phosphate <=> Pyridoxal phosphate. Pyridoxine phosphate + Oxygen <=> Hydrogen peroxide + Pyridoxal phosphate (R00278, EC 1.4.3.5). Catalysed by pyridoxamine 5'-phosphate oxidase: 120953571.
  Thiamin monophosphate <=> Thiamine. Thiamin monophosphate + H2O <=> Thiamine + Orthophosphate (R02135, EC 3.1.3.1, 3.1.3.2). Catalysed by alkaline phosphatase: 120949709, 120950463, 120951314, 120953013, 120954958, 120954988, 120954989, 120956264, Alp4; low molecular weight phosphotyrosine protein phosphatase: Argp (120957290), 120961675.
  Thiamine <=> Thiamin diphosphate. ATP + Thiamine <=> AMP + Thiamin diphosphate (R00619, EC 2.7.6.2). Catalysed by thiamine pyrophosphokinase: 120948386.
  L-Tryptophan <=> Tryptamine. L-Tryptophan <=> Tryptamine + CO2 (R00685, EC 4.1.1.105, 4.1.1.28). Catalysed by aromatic-L-amino-acid/L-tryptophan decarboxylase: 120957195.
  17alpha-Hydroxypregnenolone <=> 17alpha-Hydroxyprogesterone. 17alpha-Hydroxypregnenolone + NAD+ <=> 17alpha-Hydroxyprogesterone + NADH + H+ (R03327, EC 1.1.1.145, 5.3.3.1). Catalysed by 3beta-hydroxy-Delta5-steroid dehydrogenase / steroid Delta-isomerase: 120951979.
  Pregnenolone <=> Progesterone. Pregnenolone + NAD+ <=> Progesterone + NADH + H+ (R02216, EC 1.1.1.145, 5.3.3.1). Catalysed by 3beta-hydroxy-Delta5-steroid dehydrogenase / steroid Delta-isomerase: 120951979.
  [Protein]-L-serine + UDP-N-acetyl-D-galactosamine <=> Tn antigen. UDP-N-acetyl-D-galactosamine + [Protein]-L-serine <=> UDP + Tn antigen (R05907, EC 2.4.1.41). Catalysed by polypeptide N-acetylgalactosaminyltransferase: 120948588, Pgant1 (120949235), Pgant35A (120952708), Pgant7 (120953243), 120953560, Pgant5 (120954714), 120954943, 120954944, 120954945, 120954946, 120954947, 120954950, Pgant9 (120955325), 120956447, Pgant2 (120956519), Pgant3 (120956654), 120958134, 120958397.
  Tn antigen <=> Thomsen-Friedenreich antigen. UDP-D-galactose + Tn antigen <=> UDP + Thomsen-Friedenreich antigen (R05908, EC 2.4.1.122). Catalysed by glycoprotein-N-acetylgalactosamine 3-beta-galactosyltransferase: 120957551, 120957928.
  (S)-Malate <=> Glyoxylate. (S)-Malate + CoA <=> Acetyl-CoA + H2O + Glyoxylate (R00472, EC 2.3.3.9). Catalysed by malate synthase: 120948979.
  L-Threonine <=> 2-Oxobutanoate. L-Threonine <=> 2-Oxobutanoate + Ammonia (R00996, EC 4.3.1.19). Catalysed by threonine dehydratase: 120951278.
  L-Cystathionine <=> L-Cysteine. L-Cystathionine + H2O <=> L-Cysteine + Ammonia + 2-Oxobutanoate (R01001, EC 4.4.1.1). Catalysed by cystathionine gamma-lyase: Cth (120955621).
  L-Tyrosine <=> Tyramine. L-Tyrosine <=> Tyramine + CO2 (R00736, EC 4.1.1.28). Catalysed by aromatic-L-amino-acid/L-tryptophan decarboxylase: 120957195.
  (2R)-3-Sulfolactate <=> 3-Sulfopyruvate. (2R)-3-Sulfolactate + NAD+ <=> 3-Sulfopyruvate + NADH + H+ (R07136, EC 1.1.1.37). Catalysed by malate dehydrogenase: Mdh1; malate dehydrogenase: Mdh2.
  N-Acetylornithine <=> L-Ornithine. N-Acetylornithine + H2O <=> Acetate + L-Ornithine (R00669, EC 3.5.1.14). Catalysed by aminoacylase: 120955387.
  L-Aspartate <=> beta-Alanine. L-Aspartate <=> beta-Alanine + CO2 (R00489, EC 4.1.1.11, 4.1.1.15). Catalysed by glutamate decarboxylase: Gad1; sulfinoalanine decarboxylase / aspartate 1-decarboxylase: 120954002, black (120958071).
  Acetoacetate <=> (R)-3-Hydroxybutanoate. (R)-3-Hydroxybutanoate + NAD+ <=> Acetoacetate + NADH + H+ (R01361, EC 1.1.1.30). Catalysed by 3-hydroxybutyrate dehydrogenase: 120949144, 120957082, sro (120959191).
  L-Serine <=> Pyruvate. L-Serine <=> Pyruvate + Ammonia (R00220, EC 4.3.1.19). Catalysed by threonine dehydratase: 120951278.
  Spermine <=> 3-Aminopropanal. Spermine + Oxygen + H2O <=> Spermidine + 3-Aminopropanal + Hydrogen peroxide (R09076, EC 1.5.3.16). Catalysed by spermine oxidase: 120947595, 120947596, 120950610, 120956002, 120961391.
  3-Aminopropanal <=> beta-Alanine. 3-Aminopropanal + NAD+ + H2O <=> beta-Alanine + NADH + H+ (R00904, EC 1.2.1.3, 1.2.1.5). Catalysed by aldehyde dehydrogenase (NAD+): Aldh, 120950343, 120955602; aldehyde dehydrogenase (NAD(P)+): Aldh-III (120950851); aldehyde dehydrogenase family 7 member A1: Aldh7A1.
  N-Acetyl-alpha-D-galactosamine 1-phosphate <=> UDP-N-acetyl-D-galactosamine. UTP + N-Acetyl-alpha-D-galactosamine 1-phosphate <=> Diphosphate + UDP-N-acetyl-D-galactosamine (R10183, EC 2.7.7.83). Catalysed by UDP-N-acetylglucosamine/UDP-N-acetylgalactosamine diphosphorylase: mmy.
  (S)-Malate <=> Pyruvate + CO2. (S)-Malate + NADP+ <=> Pyruvate + CO2 + NADPH + H+ (R00216, EC 1.1.1.40). Catalysed by malate dehydrogenase (oxaloacetate-decarboxylating)(NADP+): Men (120947697), Men-b (120948357).
  Sulfate <=> Adenylyl sulfate. ATP + Sulfate <=> Diphosphate + Adenylyl sulfate (R00529, EC 2.7.7.4). Catalysed by 3'-phosphoadenosine 5'-phosphosulfate synthase: Papss (120951632).
  Adenylyl sulfate <=> 3'-Phosphoadenylyl sulfate. ATP + Adenylyl sulfate <=> ADP + 3'-Phosphoadenylyl sulfate (R00509, EC 2.7.1.25). Catalysed by 3'-phosphoadenosine 5'-phosphosulfate synthase: Papss.
  2,5-Dioxopentanoate <=> 2-Oxoglutarate. 2,5-Dioxopentanoate + NADP+ + H2O <=> 2-Oxoglutarate + NADPH + H+ (R00264, EC 1.2.1.3). Catalysed by aldehyde dehydrogenase (NAD+): Aldh, 120950343, 120955602.
  Phenylpyruvate <=> L-Phenylalanine. L-Phenylalanine + 2-Oxoglutarate <=> Phenylpyruvate + L-Glutamate (R00694, EC 2.6.1.1, 2.6.1.5). Catalysed by tyrosine aminotransferase: Tat; aspartate aminotransferase, cytoplasmic: Got1; aspartate aminotransferase, mitochondrial: Got2.
  L-Glutamate 5-semialdehyde <=> L-Glutamate. L-Glutamate 5-semialdehyde + NADP+ + H2O <=> L-Glutamate + NADPH + H+ (R13148, EC 1.2.1.88). Catalysed by 1-pyrroline-5-carboxylate dehydrogenase: P5CDh1 (120961084).
  Sarcosine <=> Glycine. Sarcosine + Tetrahydrofolate + Electron-transferring flavoprotein <=> Glycine + 5,10-Methylenetetrahydrofolate + Reduced electron-transferring flavoprotein (R00611, EC 1.5.8.3). Catalysed by sarcosine dehydrogenase: Sardh (120951228).
  D-Mannose 6-phosphate <=> 3-Deoxy-D-glycero-D-galacto-non-2-ulopyranosonate 9-phosphate. Phosphoenolpyruvate + D-Mannose 6-phosphate + H2O <=> 3-Deoxy-D-glycero-D-galacto-non-2-ulopyranosonate 9-phosphate + Orthophosphate (R11439, EC 2.5.1.132). Catalysed by sialic acid synthase: NANS.
  3-Deoxy-D-glycero-D-galacto-non-2-ulopyranosonate <=> CMP-3-deoxy-D-glycero-D-galacto-non-2-ulopyranosonate. CTP + 3-Deoxy-D-glycero-D-galacto-non-2-ulopyranosonate <=> Diphosphate + CMP-3-deoxy-D-glycero-D-galacto-non-2-ulopyranosonate (R11441, EC 2.7.7.92). Catalysed by N-acylneuraminate/3-deoxy-D-glycero-D-galacto-nononate cytidylyltransferase: Csas.
  UDP-glucuronate <=> UDP-D-xylose. UDP-glucuronate <=> UDP-D-xylose + CO2 (R01384, EC 4.1.1.35). Catalysed by UDP-glucuronate decarboxylase: Uxs (120948656).
  myo-Inositol <=> D-Glucuronate. myo-Inositol + Oxygen <=> D-Glucuronate + H2O (R01184, EC 1.13.99.1). Catalysed by inositol oxygenase: 120951766.
  N-Acetyl-D-glucosamine <=> N-Acetyl-D-glucosamine 6-phosphate. ATP + N-Acetyl-D-glucosamine <=> ADP + N-Acetyl-D-glucosamine 6-phosphate (R01201, EC 2.7.1.59). Catalysed by N-acetylglucosamine kinase: 120960270.
  N-Acylsphingosine <=> Glucosylceramide. UDP-glucose + N-Acylsphingosine <=> UDP + Glucosylceramide (R01497, EC 2.4.1.80). Catalysed by ceramide glucosyltransferase: GlcT (120958138).
  Sphingosine 1-phosphate <=> Ethanolamine phosphate. Sphingosine 1-phosphate <=> Ethanolamine phosphate + Hexadecenal (R06516, EC 4.1.2.27). Catalysed by sphinganine-1-phosphate aldolase: Sply (120949890).
  Betaine aldehyde <=> Betaine. Betaine aldehyde + NAD+ + H2O <=> Betaine + NADH + 2 H+ (R02565, EC 1.2.1.8). Catalysed by aldehyde dehydrogenase family 7 member A1: Aldh7A1.
  Betaine aldehyde <=> Betaine. Betaine aldehyde + NADP+ + H2O <=> Betaine + NADPH + 2 H+ (R02566, EC 1.2.1.8). Catalysed by aldehyde dehydrogenase family 7 member A1: Aldh7A1.
  Lactosylceramide <=> Globotriaosylceramide. UDP-D-galactose + Lactosylceramide <=> UDP + Globotriaosylceramide (R05960, EC 2.4.1.228). Catalysed by lactosylceramide 4-alpha-galactosyltransferase: 120955836, 120955837.
  Hexadecanoic acid <=> Palmitoyl-CoA. ATP + Hexadecanoic acid + CoA <=> AMP + Palmitoyl-CoA + Diphosphate (R01280, EC 6.2.1.3). Catalysed by long-chain-fatty-acid---CoA ligase: Acsl (120953788), 120955083; long-chain-fatty-acid---CoA ligase: bgm (120954861).
  Ubiquinone + NADH + H+ => Ubiquinol + NAD+. Ubiquinone + NADH + H+ + 4 H+ <=> Ubiquinol + NAD+ + 4 H+ (R11945, EC 7.1.1.2). Catalysed by NADH-ubiquinone oxidoreductase chain 1: ND1 (26121334); NADH-ubiquinone oxidoreductase chain 2: ND2 (26121317); NADH-ubiquinone oxidoreductase chain 3: ND3 (26121324); NADH-ubiquinone oxidoreductase chain 4: ND4 (26121331); NADH-ubiquinone oxidoreductase chain 4L: ND4L (26121304); NADH-ubiquinone oxidoreductase chain 5: ND5 (26121330); NADH-ubiquinone oxidoreductase chain 6: ND6 (26121333); NADH dehydrogenase (ubiquinone) Fe-S protein 1: ND-75 (120947729); NADH dehydrogenase (ubiquinone) Fe-S protein 2: 120953393, 120956624; NADH dehydrogenase (ubiquinone) Fe-S protein 3: ND-30 (120949162); NADH dehydrogenase (ubiquinone) Fe-S protein 7: 120953098, ND-20 (120955424); NADH dehydrogenase (ubiquinone) Fe-S protein 8: ND-23 (120961717); NADH dehydrogenase (ubiquinone) flavoprotein 1: ND-51 (120957161); NADH dehydrogenase (ubiquinone) flavoprotein 2: ND-24 (120953200).
  Ubiquinone + Succinate <=> Ubiquinol + Fumarate (R13223, EC 1.3.5.1). Catalysed by succinate dehydrogenase (ubiquinone) flavoprotein subunit: SdhA; succinate dehydrogenase (ubiquinone) iron-sulfur subunit: SdhB.
  D-Ribose 5-phosphate <=> 5-Phospho-alpha-D-ribose 1-diphosphate. ATP + D-Ribose 5-phosphate <=> AMP + 5-Phospho-alpha-D-ribose 1-diphosphate (R01049, EC 2.7.6.1). Catalysed by ribose-phosphate pyrophosphokinase: Prps (120961151).
  (Glc)3 (GlcNAc)2 (Man)9 (PP-Dol)1 + Protein asparagine <=> Dolichyl diphosphate + (Glc)3 (GlcNAc)2 (Man)9 (Asn)1. Protein asparagine + G00008 <=> Dolichyl diphosphate + G00009 (R05976, EC 2.4.99.18). Catalysed by dolichyl-diphosphooligosaccharide---protein glycosyltransferase subunit 4: 120950512; dolichyl-diphosphooligosaccharide---protein glycosyltransferase: Stt3A (120951233), Stt3B (120961683); dolichyl-diphosphooligosaccharide---protein glycosyltransferase subunit 1 (ribophorin I): 120959068; dolichyl-diphosphooligosaccharide---protein glycosyltransferase subunit 2 (ribophorin II): OstDelta (120952563); dolichyl-diphosphooligosaccharide---protein glycosyltransferase subunit DAD1/OST2: Dad1 (120957899); dolichyl-diphosphooligosaccharide---protein glycosyltransferase subunit DDOST/WBP1: Ost48 (120950539).
  ADP + Orthophosphate <=> ATP + H2O. ATP + H2O <=> ADP + Orthophosphate (R00086, EC 3.6.1.15). Catalysed by nucleoside-triphosphatase: 120949950.
  Malonyl-[acyl-carrier protein] + Hexadecanoyl-[acp] <=> 3-Oxostearoyl-[acp]. Hexadecanoyl-[acp] + Malonyl-[acyl-carrier protein] <=> 3-Oxostearoyl-[acp] + Acyl-carrier protein + CO2 (R07762, EC 2.3.1.179, 2.3.1.199). Catalysed by 3-oxoacyl-[acyl-carrier-protein] synthase II: 120948081; elongation of very long chain fatty acids protein 6: Baldspot (120953008).
  Tetradecanoyl-[acp] <=> Tetradecanoic acid. Tetradecanoyl-[acp] + H2O <=> Acyl-carrier protein + Tetradecanoic acid (R08159, EC 3.1.2.14). Catalysed by fatty acid synthase, animal type: FASN3, 120957046, 120957047, FASN1.
  Hexadecanoyl-[acp] <=> Hexadecanoic acid. Hexadecanoyl-[acp] + H2O <=> Acyl-carrier protein + Hexadecanoic acid (R01706, EC 2.3.1.85). Catalysed by fatty acid synthase, animal type: FASN3, 120957046, 120957047, FASN1.
  Hexadecanoic acid <=> Palmitoyl-CoA. Palmitoyl-CoA + H2O <=> CoA + Hexadecanoic acid (R01274, EC 3.1.2.22). Catalysed by palmitoyl-protein thioesterase: Ppt1 (120949591), Ppt2 (120956690).
  Palmitoyl-CoA + Retinol <=> CoA + Retinyl palmitate (R02367, EC 2.3.1.76). Catalysed by diacylglycerol O-acyltransferase 1: mdy.
  Retinol <=> Retinal. Retinol + NAD+ <=> Retinal + NADH + H+ (R02124, EC 1.1.1.1, 1.1.1.105). Catalysed by S-(hydroxymethyl)glutathione dehydrogenase / alcohol dehydrogenase: Fdh (120957900); all-trans-retinol dehydrogenase (NAD+): 120952876, 120955980, 120958576.
  Links Retinol and Retinyl ester. Acyl-CoA + Retinol <=> CoA + Retinyl ester (R02366, EC 2.3.1.76). Catalysed by diacylglycerol O-acyltransferase 1: mdy.
  11-cis-Retinol <=> 11-cis-Retinyl palmitate. Palmitoyl-CoA + 11-cis-Retinol <=> CoA + 11-cis-Retinyl palmitate (R08381, EC 2.3.1.76). Catalysed by diacylglycerol O-acyltransferase 1: mdy.
  Retinol <=> Retinal. Retinol + NADP+ <=> Retinal + NADPH + H+ (R08379, EC 1.1.1.300). Catalysed by dehydrogenase/reductase SDR family member 4: Dhrs4 (120950200); retinol dehydrogenase 12: 120948196, 120953870; retinol dehydrogenase 13: 120947685.
  CoA <=> Acyl-carrier protein. CoA + Apo-[acyl-carrier protein] <=> Adenosine 3',5'-bisphosphate + Acyl-carrier protein (R01625, EC 2.7.8.-). Catalysed by 4'-phosphopantetheinyl transferase: 120953646.
  Malonyl-CoA <=> Very-long-chain 3-oxoacyl-CoA. Very-long-chain acyl-CoA + Malonyl-CoA <=> Very-long-chain 3-oxoacyl-CoA + CO2 + CoA (R10825, EC 2.3.1.199). Catalysed by elongation of very long chain fatty acids protein 6: Baldspot; elongation of very long chain fatty acids protein 1: 120953515; elongation of very long chain fatty acids protein 4: 120950250, 120951809, 120953377, 120953514, 120955012, bond (120957431), 120958195; elongation of very long chain fatty acids protein 7: 120948435, Elovl7 (120950627), 120951871, 120951872, 120953516, 120957083, sit (120957793).
  Acetoacetyl-CoA <=> Acetoacetate. Succinyl-CoA + Acetoacetate <=> Succinate + Acetoacetyl-CoA (R00410, EC 2.8.3.5). Catalysed by 3-oxoacid CoA-transferase: SCOT (120949670).
  Cholesterol <=> 7-Dehydrocholesterol. Cholesterol + Oxygen + NADH + H+ <=> 7-Dehydrocholesterol + NAD+ + 2 H2O (R11007, EC 1.14.19.21). Catalysed by cholesterol 7-desaturase: nvd (120957273).
  Cholesterol <=> 7-Dehydrocholesterol. Cholesterol + Oxygen + NADPH + H+ <=> 7-Dehydrocholesterol + NADP+ + 2 H2O (R11008, EC 1.14.19.21). Catalysed by cholesterol 7-desaturase: nvd.
  Carnosine <=> beta-Alanyl-N(pi)-methyl-L-histidine. S-Adenosyl-L-methionine + Carnosine <=> S-Adenosyl-L-homocysteine + beta-Alanyl-N(pi)-methyl-L-histidine (R02144, EC 2.1.1.22). Catalysed by carnosine N-methyltransferase: 120949871.
  beta-Alanine <=> Carnosine. Carnosine + H2O <=> beta-Alanine + L-Histidine (R01166, EC 3.4.13.18). Catalysed by cytosolic nonspecific dipeptidase: Cndp2 (120961493).
  3-Oxopropanoate <=> beta-Alanine. beta-Alanine + 2-Oxoglutarate <=> 3-Oxopropanoate + L-Glutamate (R00908, EC 2.6.1.19). Catalysed by 4-aminobutyrate aminotransferase / (S)-3-amino-2-methylpropionate transaminase: Gabat.
  Methylmalonate <=> (R)-Methylmalonyl-CoA. Methylmalonate + CoA + ATP <=> (R)-Methylmalonyl-CoA + AMP + Diphosphate (R03383, EC 6.2.1.-). Catalysed by malonyl-CoA/methylmalonyl-CoA synthetase: Acsf3 (120959131).
  Propanoyl-CoA <=> 2-Methylacetoacetyl-CoA. Propanoyl-CoA + Acetyl-CoA <=> CoA + 2-Methylacetoacetyl-CoA (R00927, EC 2.3.1.16). Catalysed by acetyl-CoA acyltransferase 2: yip2; acetyl-CoA acyltransferase: Mtpbeta.
  Propanoyl-CoA <=> Enzyme N6-(S-propyldihydrolipoyl)lysine. Propanoyl-CoA + Enzyme N6-(dihydrolipoyl)lysine <=> CoA + Enzyme N6-(S-propyldihydrolipoyl)lysine (R10998, EC 2.3.1.168). Catalysed by 2-oxoisovalerate dehydrogenase E2 component (dihydrolipoyl transacylase): Dbct.
  L-Glutamate <=> L-Glutamine. L-Glutamine + H2O <=> L-Glutamate + Ammonia (R00256, EC 3.5.1.2, 6.3.5.5). Catalysed by glutaminase: GLS (120961072); carbamoyl-phosphate synthase / aspartate carbamoyltransferase / dihydroorotase: rudimentary.
  2-Oxoglutaramate <=> 2-Oxoglutarate. 2-Oxoglutaramate + H2O <=> 2-Oxoglutarate + Ammonia (R00269, EC 3.5.1.3). Catalysed by omega-amidase: 120949849, 120950525, 120951983.
  2-Oxoglutarate <=> L-Glutamate. 2 L-Glutamate + NAD+ <=> L-Glutamine + 2-Oxoglutarate + NADH + H+ (R00093, EC 1.4.1.14). Catalysed by glutamate synthase (NADH): 120951886.
  L-Glutamate <=> (S)-1-Pyrroline-5-carboxylate. (S)-1-Pyrroline-5-carboxylate + NAD+ + 2 H2O <=> L-Glutamate + NADH + H+ (R00707, EC 1.2.1.88). Catalysed by 1-pyrroline-5-carboxylate dehydrogenase: P5CDh1.
  2-Oxoglutarate <=> L-Glutamate. L-Glutamate + NAD+ + H2O <=> 2-Oxoglutarate + Ammonia + NADH + H+ (R00243, EC 1.4.1.3). Catalysed by glutamate dehydrogenase (NAD(P)+): bb8, Gdh.
  Glycine + 2-Oxoglutarate <=> Glyoxylate + L-Glutamate. Glycine + H2O + Oxygen <=> Glyoxylate + Ammonia + Hydrogen peroxide (R00366, EC 1.4.3.3). Catalysed by D-amino-acid oxidase: 120948434, Daao2 (120950806).
  Glyoxylate <=> Glycolate. Glycolate + NADP+ <=> Glyoxylate + NADPH + H+ (R00465, EC 1.1.1.79). Catalysed by glyoxylate/hydroxypyruvate reductase: 120953628, 120956436, 120957918, 120957919.
  (4R)-4-Hydroxy-2-oxoglutarate <=> L-erythro-4-Hydroxyglutamate. L-erythro-4-Hydroxyglutamate + 2-Oxoglutarate <=> (4R)-4-Hydroxy-2-oxoglutarate + L-Glutamate (R05052, EC 2.6.1.1). Catalysed by aspartate aminotransferase, cytoplasmic: Got1; aspartate aminotransferase, mitochondrial: Got2.
  L-erythro-4-Hydroxyglutamate <=> L-1-Pyrroline-3-hydroxy-5-carboxylate. L-1-Pyrroline-3-hydroxy-5-carboxylate + NAD+ + 2 H2O <=> L-erythro-4-Hydroxyglutamate + NADH + H+ (R04444, EC 1.2.1.88). Catalysed by 1-pyrroline-5-carboxylate dehydrogenase: P5CDh1.
  L-erythro-4-Hydroxyglutamate <=> L-1-Pyrroline-3-hydroxy-5-carboxylate. L-1-Pyrroline-3-hydroxy-5-carboxylate + NADP+ + 2 H2O <=> L-erythro-4-Hydroxyglutamate + NADPH + H+ (R04445, EC 1.2.1.88). Catalysed by 1-pyrroline-5-carboxylate dehydrogenase: P5CDh1.
  L-erythro-4-Hydroxyglutamate <=> L-4-Hydroxyglutamate semialdehyde. L-erythro-4-Hydroxyglutamate + NADH + H+ <=> L-4-Hydroxyglutamate semialdehyde + NAD+ + H2O (R05051, EC 1.2.1.88). Catalysed by 1-pyrroline-5-carboxylate dehydrogenase: P5CDh1.
  L-Serine + Glyoxylate <=> Glycine + Hydroxypyruvate. L-Serine + Pyruvate <=> Hydroxypyruvate + L-Alanine (R00585, EC 2.6.1.51). Catalysed by alanine-glyoxylate transaminase / serine-glyoxylate transaminase / serine-pyruvate transaminase: Agxt, 120957530.
  Pyridoxine <=> Pyridoxine phosphate. ATP + Pyridoxine <=> ADP + Pyridoxine phosphate (R01909, EC 2.7.1.35). Catalysed by pyridoxine kinase: 120950956.
  Pyridoxine <=> Pyridoxine phosphate. Pyridoxine + Orthophosphate <=> Pyridoxine phosphate + H2O (R01911, EC 3.1.3.74). Catalysed by pyridoxal phosphate phosphatase PHOSPHO2: 120952379.
  Hydroxypyruvate <=> 2-Hydroxy-3-oxopropanoate (R01394, EC 5.3.1.22). Catalysed by hydroxypyruvate isomerase: Gip (120953927).
  Glycine <=> L-2-Amino-3-oxobutanoic acid. Acetyl-CoA + Glycine <=> CoA + L-2-Amino-3-oxobutanoic acid (R00371, EC 2.3.1.29). Catalysed by glycine C-acetyltransferase: Gcat (120947456).
  Glycine <=> L-Threonine. L-Threonine <=> Glycine + Acetaldehyde (R00751, EC 4.1.2.48). Catalysed by threonine aldolase: 120951585.

The pathway described above: Metabolic pathways - Anopheles coluzzii
KEGG pathway acoz01100
